Sulfur metabolism in Escherichia coli O104 H4 str 04 8351
Subsystem of AGORA2 Escherichia coli O104 H4 str 04 8351, a genome-scale metabolic model of Escherichia coli O104 H4 str 04 8351, version 2.01. It holds 13 reactions and 21 genes.

1. S-Alkyl-L-cysteine S-oxide alkyl-sulfenate-lyase
   S-Alkyl-L-cysteine S-oxide ⇌ 2-aminoacrylic acid + Alkyl sulfenate  (cytosol)
   Genes: WP_001315867.1 or EUDG_RS13515

2. Adenosine phosphosulfate reductase (Menaquinol), EC 1.8.4.8
   Menaquinol 8 + Phosphoadenosine phosphosulfate → 2 proton + Menaquinone 8 + adenosine 3,5-bismonophosphate(4-) + Sulfite  (cytosol)
   Genes: 1048265.3.2133_12.peg

3. sulfite reductase (NADPH2), EC 1.8.1.2
   5 proton + 3 Nicotinamide adenine dinucleotide phosphate - reduced + Sulfite → 3 Water + Hydrogen sulfide + 3 Nicotinamide adenine dinucleotide phosphate  (cytosol)
   Genes: 1048265.3.2134_14.peg or 1048265.3.2135_15.peg

4. Thiosulfate thiol sulfurtransferase
   2 Reduced glutathione + thiosulfate(2-) ⇌ Oxidized glutathione + Hydrogen sulfide + Sulfite  (cytosol)
   Genes: WP_000144575.1

5. Thiosulfate Sulfurtransferase, EC 2.8.1.1
   hydrogen cyanide + thiosulfate(2-) ⇌ proton + Sulfite + thiocyanate  (cytosol)
   Genes: EUDG_RS11580

6. thiol-containing-reductant:hydroperoxide oxidoreductase
   2 Aryl thiol + Hydroperoxide ⇌ Water + alcohol + Oxidized thiol-containing reductant (R-S-S-R)  (cytosol)
   Genes: WP_001068682.1

7. S-Methyl-3-phospho-1-thio-D-glycerate phosphohydrolase
   Water + S-Methyl-3-phospho-1-thio-D-glycerate ⇌ proton + S-Methyl-1-thio-D-glycerate + hydrogenphosphate  (cytosol)
   Genes: WP_000032688.1 or EUDG_RS11785

8. Sulfoacetaldehyde acetyltransferase, EC 2.3.3.15
   hydrogenphosphate + Sulfoacetaldehyde → Acetyl phosphate + proton + Sulfite  (cytosol)
   Genes: WP_001285896.1 or EUDG_RS04825

9. Sulfate adenyltransferase, EC 2.7.7.4
   ATP + GTP + Water + sulfate → 5-adenylyl sulfate(2-) + GDP + hydrogenphosphate + Diphosphate  (cytosol)
   Genes: EUDG_RS15215 and (WP_000372108.1 or EUDG_RS15210)

10. Taurine dioxygenase, EC 1.14.11.17
   2-Oxoglutarate + O2 + Taurine → Aminoacetaldehyde + Carbon dioxide + proton + Sulfite + Succinate  (cytosol)
   Genes: EUDG_RS04670

11. FMN-dependent monooxygenase taurine
   Reduced FMN + O2 + Taurine → Aminoacetaldehyde + FMN + Water + proton + Sulfite  (cytosol)
   Genes: WP_000055996.1 or EUDG_RS01755

12. AMP,sulfite:thioredoxin-disulfide oxidoreductase(adenosine-5-phosphosulfate-forming), EC 1.8.4.10
   Water + Phosphoadenosine phosphosulfate + Reduced thioredoxin → AMP + 2 proton + hydrogenphosphate + Sulfite + Oxidized thioredoxin  (cytosol)
   Genes: EUDG_RS15155 and unknown gene

13. Thioredoxin reductase (EC 1.8.1.9)
   proton + Nicotinamide adenine dinucleotide phosphate - reduced + Oxidized thioredoxin ⇌ Nicotinamide adenine dinucleotide phosphate + Reduced thioredoxin  (cytosol)
   Genes: WP_000537418.1 or EUDG_RS01995

Genes: WP_001315867.1, EUDG_RS13515, 1048265.3.2133_12.peg, WP_001068682.1, WP_000032688.1, EUDG_RS11785, EUDG_RS15155, WP_001285896.1, EUDG_RS04825, EUDG_RS15215, WP_000372108.1, EUDG_RS15210, 1048265.3.2134_14.peg, 1048265.3.2135_15.peg, EUDG_RS04670, WP_000055996.1, EUDG_RS01755, EUDG_RS11580, WP_000537418.1, EUDG_RS01995, WP_000144575.1